Lactobacillus gasseri SJ-9E-US (Tjmoutinho/Lactobacillus): Galactose metabolism
Organism: Lactobacillus gasseri
17 reactions and 17 genes.
The model file names no subsystems; reactions are grouped by the subsystem or pathway that their identifiers have in BiGG, VMH, KEGG or MetaCyc, so a group may be only a fragment of its pathway.

- D-Galactonate -> H2O + 2-Dehydro-3-deoxy-D-galactonate in the cytosol. D-Galactonate hydro-lyase (EC 4.2.1.6), encoded by 575603_._3_._peg_._369 or 575603_._3_._peg_._369.
- UDP-glucose <-> UDP-galactose in the cytosol. UDPglucose 4-epimerase (EC 5.1.3.2), encoded by 575603_._3_._peg_._1688 or 575603_._3_._peg_._744.
- UDP-galactose <-> UDP-D-galacto-1,4-furanose in the cytosol. UDP-D-galactopyranose furanomutase (EC 5.4.99.9), encoded by 575603_._3_._peg_._563.
- UTP + D-Galactose 1-phosphate <-> PPi + UDP-galactose in the cytosol. UTP:alpha-D-galactose-1-phosphate uridylyltransferase (EC 2.7.7.10), encoded by 575603_._3_._peg_._1494 or 575603_._3_._peg_._741.
- H2O + Stachyose -> Galactose + Melitose in the cytosol. a-galactosidase (stachyose) (EC 3.2.1.22), encoded by 575603_._3_._peg_._1127.
- H2O + Melibiose <-> D-Glucose + Galactose in the cytosol. melibiose galactohydrolase (EC 3.2.1.22), encoded by 575603_._3_._peg_._1127.
- ATP + Galactose <-> ADP + H+ + D-Galactose 1-phosphate in the cytosol. ATP:D-galactose 1-phosphotransferase (EC 2.7.1.6), encoded by 575603_._3_._peg_._742.
- H2O + Melitose -> Sucrose + Galactose in the cytosol. Raffinose galactohydrolase (EC 3.2.1.22), encoded by 575603_._3_._peg_._1127.
- H2O + Sucrose -> D-Glucose + D-Fructose in the cytosol. sucrose glucohydrolase (EC 3.2.1.10, 3.2.1.20, 3.2.1.48), encoded by 575603_._3_._peg_._1169.
- H2O + Lactose-6-phosphate -> beta-D-Glucose + 6-Phospho-D-galactose in the cytosol. Lactose 6-phosphate 6-phosphogalactohydrolase (EC 3.2.1.85), encoded by 575603_._3_._peg_._47.
- 6-Phospho-D-galactose <-> D-Tagatose 6-phosphate in the cytosol. D-Galactose 6-phosphate ketol-isomerase (EC 5.3.1.26), encoded by 575603_._3_._peg_._37 or 575603_._3_._peg_._38.
- UTP + D-Tagatose 6-phosphate <-> UDP + H+ + D-Tagatose 1,6-biphosphate in the cytosol. UTP:D-Tagatose 6-phosphate 1-phosphotransferase (EC 2.7.1.11), encoded by 575603_._3_._peg_._1414 or 575603_._3_._peg_._1415.
- CTP + D-Tagatose 6-phosphate <-> H+ + CDP + D-Tagatose 1,6-biphosphate in the cytosol. CTP:D-Tagatose 6-phosphate 1-phosphotransferase (EC 2.7.1.11), encoded by 575603_._3_._peg_._1414 or 575603_._3_._peg_._1415.
- ATP + D-Tagatose 6-phosphate <-> ADP + H+ + D-Tagatose 1,6-biphosphate in the cytosol. ATP:D-tagatose-6-phosphate 1-phosphotransferase (EC 2.7.1.11, 2.7.1.144, 2.7.1.56), encoded by 575603_._3_._peg_._1233 or 575603_._3_._peg_._299 or (575603_._3_._peg_._1414 or 575603_._3_._peg_._1415) or 575603_._3_._peg_._742.
- ITP + D-Tagatose 6-phosphate <-> H+ + IDP + D-Tagatose 1,6-biphosphate in the cytosol. ITP:D-Tagatose 6-phosphate 1-phosphotransferase (EC 2.7.1.11), encoded by 575603_._3_._peg_._1414 or 575603_._3_._peg_._1415.
- D-Tagatose 1,6-biphosphate <-> Glycerone-phosphate + Glyceraldehyde3-phosphate in the cytosol. D-tagatose 1,6-bisphosphate D-glyceraldehyde-3-phosphate-lyase (glycerone-phosphate-forming) (EC 4.1.2.40), encoded by 575603_._3_._peg_._1236.
- H2O + Manninotriose -> Galactose + Melibiose in the cytosol. rxn03838 (EC 3.2.1.22), encoded by 575603_._3_._peg_._1127.

Genes: 575603_._3_._peg_._1414, 575603_._3_._peg_._1415, 575603_._3_._peg_._1233, 575603_._3_._peg_._299, 575603_._3_._peg_._742, 575603_._3_._peg_._369, 575603_._3_._peg_._1688, 575603_._3_._peg_._744, 575603_._3_._peg_._1236, 575603_._3_._peg_._1169, 575603_._3_._peg_._563, 575603_._3_._peg_._37, 575603_._3_._peg_._38, 575603_._3_._peg_._1127, 575603_._3_._peg_._1494, 575603_._3_._peg_._741, 575603_._3_._peg_._47